Biotin metabolism in Prevotella denticola
Subsystem of 28129.57 (emmamglass/ProbioticsAndWomensHealth), a genome-scale metabolic model of Prevotella denticola. It holds 3 reactions and 2 genes.
The model file names no subsystems; reactions are grouped by the subsystem or pathway that their identifiers have in BiGG, VMH, KEGG or MetaCyc, so a group may be only a fragment of its pathway.
Identifiers like pdn:HMPREF9137_0219 are KEGG genes, often of other species, which seem to stand in for this genome's matching genes.

1. Biotin:CoA ligase (AMP-forming) (rxn00792_c), EC 6.2.1.11, 6.3.4.10, 6.3.4.11
   BIOT + ATP -> Biotinyl-5-AMP + PPi  (cytosol)
   Genes: pdn:HMPREF9137_0219

2. Biotinyl-5'-AMP:apo-[carboxylase] ligase (AMP-forming) (rxn06864_c), EC 6.3.4.10, 6.3.4.11, 6.3.4.15
   Apo-[carboxylase] + Biotinyl-5-AMP <-> Holo-[carboxylase] + AMP + 2 H+  (cytosol)
   Genes: pdn:HMPREF9137_0219

3. 6-Carboxyhexanoyl-Coa:L-Alanine C-Carboxyhexanoyltransferase (Decarboxylating) (rxn02297_c), EC 2.3.1.47
   Pimeloyl-CoA + L-Alanine + H+ <-> 8-Amino-7-oxononanoate + CoA + CO2  (cytosol)
   Genes: pdn:HMPREF9137_1409